Lipopolysaccharide biosynthesis in Bacteroides sp 3 1 33FAA
Subsystem of AGORA2 Bacteroides sp 3 1 33FAA, a genome-scale metabolic model of Bacteroides sp 3 1 33FAA, version 2.01. It holds 30 reactions and 11 genes.

1. 3-deoxy-D-manno-octulosonic-acid 8-phosphate synthease, reversible (KDOPSr), EC 2.5.1.55
   D-Arabinose 5-phosphate + Water + Phosphoenolpyruvate <=> 3-Deoxy-D-manno-octulosonate 8-phosphate + hydrogenphosphate  (cytosol)
   Genes: 457391.3.peg.3720

2. 3-deoxy-manno-octulosonate-8-phosphatase (KDOPP), EC 3.1.3.45
   Water + 3-Deoxy-D-manno-octulosonate 8-phosphate => 3-Deoxy-D-manno-2-octulosonate + hydrogenphosphate  (cytosol)
   Genes: 457391.3.peg.632

3. 3-deoxy-manno-octulosonate cytidylyltransferase (KDOCT2), EC 2.7.7.38
   CTP + 3-Deoxy-D-manno-2-octulosonate => CMP-3-deoxy-D-manno-octulosonate + Diphosphate  (cytosol)
   Genes: 457391.3.peg.1598 or 457391.3.peg.2759

4. 3-deoxy-D-manno-octulosonic acid transferase (CDOSKT), EC 2.4.99.13
   CMP-3-deoxy-D-manno-octulosonate + KDO-lipid IV(A) <=> CMP + proton + KDO(2)-lipid IV(A)  (cytosol)
   Genes: 457391.3.peg.4455

5. Endotoxin Synthesis (lauroyl transferase) (EDTXS1), EC 2.3.1.-
   Dodecanoyl-ACP (n-C12:0ACP) + KDO(2)-lipid IV(A) => acyl carrier protein + KDO(2)-lipid IV(A) with laurate  (cytosol)
   Genes: 457391.3.peg.2034

6. Endotoxin Synthesis (myristoyl transferase) (EDTXS2), EC 2.3.1.-
   KDO(2)-lipid IV(A) with laurate + Myristoyl-ACP (n-C14:0ACP) => acyl carrier protein + KDO(2)-lipid (A)  (cytosol)

7. heptosyltransferase I (LPS core synthesis) (HEPT1), EC 2.4.1.-
   ADP-L-glycero-D-manno-heptose + KDO(2)-lipid (A) => ADP + proton + heptosyl-kdo2-lipidA  (cytosol)

8. heptosyltransferase II (LPS core synthesis) (HEPT2), EC 2.4.1.-
   ADP-L-glycero-D-manno-heptose + heptosyl-kdo2-lipidA => ADP + proton + heptosyl-heptosyl-kdo2-lipidA  (cytosol)

9. LPS heptose kinase I (LPS core synthesis) (HEPK1), EC 2.7.1.166
   ATP + heptosyl-heptosyl-kdo2-lipidA => ADP + proton + phospho-heptosyl-heptosyl-kdo2-lipidA  (cytosol)

10. heptosyltransferase III (LPS core synthesis) (HEPT3), EC 2.4.1.-
   ADP-L-glycero-D-manno-heptose + phospho-heptosyl-heptosyl-kdo2-lipidA => ADP + proton + heptosyl-phospho-heptosyl-heptosyl-kdo2-lipidA  (cytosol)

11. LPS heptose kinase II (LPS core synthesis) (HEPK2), EC 2.7.1.167
   ATP + heptosyl-phospho-heptosyl-heptosyl-kdo2-lipidA => ADP + proton + phospho-heptosyl-phospho-heptosyl-heptosyl-kdo2-lipidA  (cytosol)

12. 3-deoxy-D-manno-octulosonic acid transferase III (LPS core biosynthesis) (MOAT3C), EC 2.4.99.12
   CMP-3-deoxy-D-manno-octulosonate + phospho-heptosyl-phospho-heptosyl-heptosyl-kdo2-lipidA => CMP + proton + kdo-phospho-heptosyl-phospho-heptosyl-heptosyl-kdo2-lipidA  (cytosol)

13. rhamnosyltransferase I (LPS core biosynthesis) (RHAT1), EC 2.4.1.-
   dTDP-L-rhamnose + kdo-phospho-heptosyl-phospho-heptosyl-heptosyl-kdo2-lipidA => dTDP + proton + inner core oligosaccharide lipid A (E coli)  (cytosol)

14. glucosyltransferase I (LPS core synthesis) (GLCTR1), EC 2.4.1.-
   inner core oligosaccharide lipid A (E coli) + UDPglucose => glucosyl-inner core oligosaccharide lipid A + proton + UDP  (cytosol)

15. galactosyltransferase I (LPS core synthesis) (GALT1), EC 2.4.1.-
   glucosyl-inner core oligosaccharide lipid A + UDPglucose => galactosyl-glucosyl-inner core oligosaccharide lipid A + proton + UDP  (cytosol)

16. glucosyltransferase II (LPS core synthesis) (GLCTR2), EC 2.4.1.-
   galactosyl-glucosyl-inner core oligosaccharide lipid A + UDPglucose => glucosyl-galactosyl-glucosyl-inner core oligosaccharide lipid A + proton + UDP  (cytosol)

17. glucosyltransferase III (LPS core synthesis) (GLCTR3), EC 2.4.1.-
   glucosyl-galactosyl-glucosyl-inner core oligosaccharide lipid A + UDPglucose => glucosyl-glucosyl-galactosyl-glucosyl-inner core oligosaccharide lipid A + proton + UDP  (cytosol)

18. heptosyltransferase IV (LPS core synthesis) (HEPT4), EC 2.4.1.56
   ADP-L-glycero-D-manno-heptose + glucosyl-glucosyl-galactosyl-glucosyl-inner core oligosaccharide lipid A => ADP + core oligosaccharide lipid A + proton  (cytosol)

19. 3-deoxy-D-manno-octulosonic acid transferase (MOAT), EC 2.4.99.12
   CMP-3-deoxy-D-manno-octulosonate + 2,3,23-Tetrakis(beta-hydroxymyristoyl)-D-glucosaminyl-1,6-beta-D-glucosamine 1,4-bisphosphate => CMP + proton + KDO-lipid IV(A)  (cytosol)
   Genes: 457391.3.peg.4455

20. sedoheptulose 7-phosphate isomerase (reversible) (S7PIr), EC 5.3.1.-
   Sedoheptulose 7-phosphate <=> D-Glycero-D-manno-heptose 7-phosphate  (cytosol)

21. D-glycero-D-manno-heptose 7-phosphate kinase (GMHEPK), EC 2.7.1.167, 2.7.7.70
   ATP + D-Glycero-D-manno-heptose 7-phosphate => ADP + D-Glycero-D-manno-heptose 1,7-bisphosphate + proton  (cytosol)

22. D-glycero-D-manno-heptose 1,7-bisphosphate phosphatase (GMHEPPA), EC 3.1.3.82, 3.1.3.83
   D-Glycero-D-manno-heptose 1,7-bisphosphate + Water => D-Glycero-D-manno-heptose 1-phosphate + hydrogenphosphate  (cytosol)

23. D-glycero-D-manno-hepose 1-phosphate adenyltransferase (GMHEPAT), EC 2.7.1.167, 2.7.7.70
   ATP + D-Glycero-D-manno-heptose 1-phosphate + proton => ADP-D-glycero-D-manno-heptose + Diphosphate  (cytosol)

24. ADP-D-glycero-D-manno-heptose epimerase (AGMHE), EC 5.1.3.20
   ADP-D-glycero-D-manno-heptose => ADP-L-glycero-D-manno-heptose  (cytosol)

25. dTDP-4-dehydrorhamnose reductase, reversible (TDPDRRr), EC 1.1.1.133
   dTDP-4-dehydro-6-deoxy-L-mannose(2-) + proton + Nicotinamide adenine dinucleotide phosphate - reduced <=> dTDP-L-rhamnose + Nicotinamide adenine dinucleotide phosphate  (cytosol)
   Genes: 457391.3.peg.1178

26. UDP-3-O-acetylglucosamine deacetylase (UHGADA), EC 3.5.1.108
   Water + UDP-3-O-(3-hydroxytetradecanoyl)-N-acetylglucosamine => Acetate + UDP-3-O-(3-hydroxytetradecanoyl)-D-glucosamine  (cytosol)

27. UDP-3-O-(3-hydroxymyristoyl)glucosamine acyltransferase (U23GAAT), EC 2.3.1.191
   (R)-3-Hydroxytetradecanoyl-[acyl-carrier protein] + UDP-3-O-(3-hydroxytetradecanoyl)-D-glucosamine => acyl carrier protein + proton + UDP-2,3-bis(3-hydroxytetradecanoyl)glucosamine  (cytosol)
   Genes: 457391.3.peg.1199

28. Lipid A disaccaride synthase (LPADSS), EC 2.4.1.182
   2,3-Bis(3-hydroxytetradecanoyl)-beta-D-glucosaminyl 1-phosphate + UDP-2,3-bis(3-hydroxytetradecanoyl)glucosamine => proton + Lipid A Disaccharide + UDP  (cytosol)
   Genes: 457391.3.peg.3978

29. Tetraacyldisaccharide 4kinase (TDSK), EC 2.7.1.130
   ATP + Lipid A Disaccharide => ADP + proton + 2,3,23-Tetrakis(beta-hydroxymyristoyl)-D-glucosaminyl-1,6-beta-D-glucosamine 1,4-bisphosphate  (cytosol)
   Genes: 457391.3.peg.4407

30. UDP-sugar hydrolase (USHD), EC 3.6.1.45
   Water + UDP-2,3-bis(3-hydroxytetradecanoyl)glucosamine => 2 proton + 2,3-Bis(3-hydroxytetradecanoyl)-beta-D-glucosaminyl 1-phosphate + UMP  (cytosol)
   Genes: 457391.3.peg.3660